One subsystem of AGORA2 Lachnospiraceae bacterium sp 8 1 57FAA, a genome-scale metabolic model of Lachnospiraceae bacterium sp 8 1 57FAA, version 2.01: 103 reactions and 90 genes.
Reactions are grouped by the subsystem they have in other AGORA2 strains.

- Acetaldehyde [extracellular] <=> Acetaldehyde [cytoplasm]. Acetaldehyde Reversible Transport, no gene assigned.
- Acetate [extracellular] <=> Acetate [cytoplasm]. acetate transporter, no gene assigned.
- L-alanyl-L-aspartate [extracellular] + ATP [cytoplasm] + H2O [cytoplasm] => ADP [cytoplasm] + L-alanyl-L-aspartate [cytoplasm] + H+ [cytoplasm] + phosphate [cytoplasm]. L-alanyl-L-aspartate transport via ABC system, encoded by 665951.3.peg.1847 or (665951.3.peg.466 and 665951.3.peg.467 and 665951.3.peg.468).
- L-alanyl-L-glutamine [extracellular] + ATP [cytoplasm] + H2O [cytoplasm] => ADP [cytoplasm] + L-alanyl-L-glutamine [cytoplasm] + H+ [cytoplasm] + phosphate [cytoplasm]. L-alanyl-L-glutamine transport via ABC system, encoded by 665951.3.peg.1847 or (665951.3.peg.466 and 665951.3.peg.467 and 665951.3.peg.468).
- L-alanyl-L-glutamate [extracellular] + ATP [cytoplasm] + H2O [cytoplasm] => ADP [cytoplasm] + L-alanyl-L-glutamate [cytoplasm] + H+ [cytoplasm] + phosphate [cytoplasm]. L-alanyl-L-glutamate transport via ABC system, encoded by 665951.3.peg.1847 or (665951.3.peg.466 and 665951.3.peg.467 and 665951.3.peg.468).
- L-alanylglycine [extracellular] + ATP [cytoplasm] + H2O [cytoplasm] => ADP [cytoplasm] + L-alanylglycine [cytoplasm] + H+ [cytoplasm] + phosphate [cytoplasm]. L-alanylglycine transport via ABC system, encoded by 665951.3.peg.1847 or (665951.3.peg.466 and 665951.3.peg.467 and 665951.3.peg.468).
- L-alanyl-L-histidine [extracellular] + ATP [cytoplasm] + H2O [cytoplasm] => ADP [cytoplasm] + L-alanyl-L-histidine [cytoplasm] + H+ [cytoplasm] + phosphate [cytoplasm]. L-alanyl-L-histidine transport via ABC system, encoded by 665951.3.peg.1847 or (665951.3.peg.466 and 665951.3.peg.467 and 665951.3.peg.468).
- L-alanyl-L-leucine [extracellular] + ATP [cytoplasm] + H2O [cytoplasm] => ADP [cytoplasm] + L-alanyl-L-leucine [cytoplasm] + H+ [cytoplasm] + phosphate [cytoplasm]. L-alanyl-L-leucine transport via ABC system, encoded by 665951.3.peg.1847 or (665951.3.peg.466 and 665951.3.peg.467 and 665951.3.peg.468).
- L-alanyl-L-threonine [extracellular] + ATP [cytoplasm] + H2O [cytoplasm] => ADP [cytoplasm] + L-alanyl-L-threonine [cytoplasm] + H+ [cytoplasm] + phosphate [cytoplasm]. L-alanyl-L-threonine transport via ABC system, encoded by 665951.3.peg.1847 or (665951.3.peg.466 and 665951.3.peg.467 and 665951.3.peg.468).
- L-alanine [extracellular] + H+ [extracellular] <=> L-alanine [cytoplasm] + H+ [cytoplasm]. L-Alanine Reversible Transport via Proton Symport, no gene assigned.
- Arbutin [extracellular] + Phosphoenolpyruvate [cytoplasm] => Arbutin 6-phosphate [cytoplasm] + Pyruvate [cytoplasm]. arbutin transport via PEP:Pyr PTS, encoded by (665951.3.peg.1066 and 665951.3.peg.1346) or (665951.3.peg.1066 and 665951.3.peg.1346 and 665951.3.peg.2397 and 665951.3.peg.696 and 665951.3.peg.697) or (665951.3.peg.1066 and 665951.3.peg.696 and 665951.3.peg.697) or (665951.3.peg.1346 and 665951.3.peg.2397) or (665951.3.peg.1346 and 665951.3.peg.2397 and 665951.3.peg.696) or (665951.3.peg.2397 and 665951.3.peg.696 and 665951.3.peg.697).
- L-arabinose [extracellular] + ATP [cytoplasm] + H2O [cytoplasm] => ADP [cytoplasm] + L-arabinose [cytoplasm] + H+ [cytoplasm] + phosphate [cytoplasm]. L-arabinose transport via ABC system (EC 3.6.3.17), encoded by 665951.3.peg.2245 or 665951.3.peg.2605.
- ATP [cytoplasm] + Biotin [extracellular] + H2O [cytoplasm] => ADP [cytoplasm] + Biotin [cytoplasm] + H+ [cytoplasm] + phosphate [cytoplasm]. Biotin transport via ABC system, encoded by 665951.3.2296_16.peg.
- ATP [cytoplasm] + calcium(2+) [extracellular] + H2O [cytoplasm] => ADP [cytoplasm] + calcium(2+) [cytoplasm] + H+ [cytoplasm] + phosphate [cytoplasm]. calcium transport via ABC system (EC 3.6.3, 3.6.3.8), no gene assigned.
- ATP [cytoplasm] + Cadmium [cytoplasm] + H2O [cytoplasm] => ADP [cytoplasm] + Cadmium [extracellular] + H+ [cytoplasm] + phosphate [cytoplasm]. cadmium transport out via ABC system (EC 3.6.3.3, 3.6.3.46), encoded by 665951.3.peg.2088 or 665951.3.peg.2481 or 665951.3.peg.439.
- ATP [cytoplasm] + L-cysteinylglycine [extracellular] + H2O [cytoplasm] => ADP [cytoplasm] + L-cysteinylglycine [cytoplasm] + H+ [cytoplasm] + phosphate [cytoplasm]. L-cysteinylglycine transport via ABC system, encoded by 665951.3.peg.1847 or (665951.3.peg.466 and 665951.3.peg.467 and 665951.3.peg.468).
- CO2 [extracellular] <=> CO2 [cytoplasm]. CO2 Transporter via Diffusion, no gene assigned.
- chromate [cytoplasm] + H+ [extracellular] <=> chromate [extracellular] + H+ [cytoplasm]. chromate transport out via proton antiport, encoded by 665951.3.peg.2445.
- ATP [cytoplasm] + Co2+ [extracellular] + H2O [cytoplasm] => ADP [cytoplasm] + Co2+ [cytoplasm] + H+ [cytoplasm] + phosphate [cytoplasm]. Cobalt transport via ABC system, no gene assigned.
- ATP [cytoplasm] + Dextrin [extracellular] + H2O [cytoplasm] => ADP [cytoplasm] + Dextrin [cytoplasm] + H+ [cytoplasm] + phosphate [cytoplasm]. Dextrin uptake via ABC transporter, no gene assigned.
- ATP [cytoplasm] + Gemcitabine [extracellular] + H2O [cytoplasm] => ADP [cytoplasm] + Gemcitabine [cytoplasm] + H+ [cytoplasm] + phosphate [cytoplasm]. Gemcitabine (2,2-difluorodeoxycytidine) Purine nucleoside ABC transporter, no gene assigned.
- 2,2-Difluorodeoxyuridine [cytoplasm] => 2,2-Difluorodeoxyuridine [extracellular]. 2,2-Difluorodeoxyuridine export, no gene assigned.
- ATP [cytoplasm] + 2-deoxy-D-ribose [extracellular] + H2O [cytoplasm] => ADP [cytoplasm] + 2-deoxy-D-ribose [cytoplasm] + H+ [cytoplasm] + phosphate [cytoplasm]. Deoxyribose transport via ABC system, encoded by 665951.3.peg.398.
- H+ [extracellular] + D-lactate [extracellular] <=> H+ [cytoplasm] + D-lactate [cytoplasm]. D-Lactate Transport via Proton Symport, no gene assigned.
- Ethanol [extracellular] + H+ [extracellular] <=> Ethanol [cytoplasm] + H+ [cytoplasm]. ethanol reversible transport via proton symport, no gene assigned.
- ATP [cytoplasm] + Fe2+ [extracellular] + H2O [cytoplasm] => ADP [cytoplasm] + Fe2+ [cytoplasm] + H+ [cytoplasm] + phosphate [cytoplasm]. iron (II) transport via ABC system, encoded by (665951.3.peg.1725 and 665951.3.peg.590) or 665951.3.peg.2487.
- ATP [cytoplasm] + Fe3+ [extracellular] + H2O [cytoplasm] => ADP [cytoplasm] + Fe3+ [cytoplasm] + H+ [cytoplasm] + phosphate [cytoplasm]. iron (III) transport via ABC system (EC 3.6.3.30), no gene assigned.
- ATP [cytoplasm] + Folate [cytoplasm] + H2O [cytoplasm] => ADP [cytoplasm] + Folate [extracellular] + H+ [cytoplasm] + phosphate [cytoplasm]. Folate Transport by ABCa11, encoded by 665951.3.1979_27.peg or 665951.3.1980_27.peg or 665951.3.1981_26.peg.
- Formate [extracellular] + H+ [extracellular] <=> Formate [cytoplasm] + H+ [cytoplasm]. formate transport in via proton symport, encoded by 665951.3.peg.1183.
- D-Fructose [extracellular] + Phosphoenolpyruvate [cytoplasm] => D-Fructose 1-phosphate [cytoplasm] + Pyruvate [cytoplasm]. D-fructose transport via PEP:Pyr PTS, encoded by (665951.3.peg.1346 and 665951.3.peg.1757) or (665951.3.peg.1346 and 665951.3.peg.1757 and 665951.3.peg.696 and 665951.3.peg.697) or (665951.3.peg.1757 and 665951.3.peg.696 and 665951.3.peg.697).
- ATP [cytoplasm] + D-Galactose [extracellular] + H2O [cytoplasm] => ADP [cytoplasm] + D-Galactose [cytoplasm] + H+ [cytoplasm] + phosphate [cytoplasm]. D-galactose transport via ABC system (EC 3.6.3.17), encoded by 665951.3.peg.659 and 665951.3.peg.660 and 665951.3.peg.665.
- D-Galactose [extracellular] <=> D-Galactose [cytoplasm]. Galactose Transport (Uniport), no gene assigned.
- ATP [cytoplasm] + D-glucose [extracellular] + H2O [cytoplasm] => ADP [cytoplasm] + D-glucose [cytoplasm] + H+ [cytoplasm] + phosphate [cytoplasm]. D-glucose transport via ABC system (EC 3.6.3.17), encoded by 665951.3.peg.2245 or 665951.3.peg.2605.
- D-glucose [extracellular] + Phosphoenolpyruvate [cytoplasm] => D-Glucose 6-phosphate [cytoplasm] + Pyruvate [cytoplasm]. D-glucose transport via PEP:Pyr PTS, encoded by 665951.3.peg.1065 or (665951.3.peg.1065 and 665951.3.peg.1346) or (665951.3.peg.1065 and 665951.3.peg.1346 and 665951.3.peg.696) or (665951.3.peg.1065 and 665951.3.peg.1346 and 665951.3.peg.696 and 665951.3.peg.697) or (665951.3.peg.1065 and 665951.3.peg.696 and 665951.3.peg.697) or 665951.3.peg.1346 or 665951.3.peg.1346 or (665951.3.peg.1346 and 665951.3.peg.696 and 665951.3.peg.697).
- ATP [cytoplasm] + Glycyl-L-asparagine [extracellular] + H2O [cytoplasm] => ADP [cytoplasm] + Glycyl-L-asparagine [cytoplasm] + H+ [cytoplasm] + phosphate [cytoplasm]. Glycyl-L-asparagine transport via ABC system, encoded by 665951.3.peg.1847 or (665951.3.peg.466 and 665951.3.peg.467 and 665951.3.peg.468).
- ATP [cytoplasm] + Glycyl-L-aspartate [extracellular] + H2O [cytoplasm] => ADP [cytoplasm] + Glycyl-L-aspartate [cytoplasm] + H+ [cytoplasm] + phosphate [cytoplasm]. Glycyl-L-aspartate transport via ABC system, encoded by 665951.3.peg.1847 or (665951.3.peg.466 and 665951.3.peg.467 and 665951.3.peg.468).
- ATP [cytoplasm] + glycine betaine [extracellular] + H2O [cytoplasm] => ADP [cytoplasm] + glycine betaine [cytoplasm] + H+ [cytoplasm] + phosphate [cytoplasm]. Glycine betaine transport via ABC system, encoded by 665951.3.peg.844.
- ATP [cytoplasm] + Gly-Cys [extracellular] + H2O [cytoplasm] => ADP [cytoplasm] + Gly-Cys [cytoplasm] + H+ [cytoplasm] + phosphate [cytoplasm]. Gly-Cys ABC transporter, encoded by 665951.3.peg.1847 or (665951.3.peg.466 and 665951.3.peg.467 and 665951.3.peg.468).
- ATP [cytoplasm] + Glycyl-L-glutamine [extracellular] + H2O [cytoplasm] => ADP [cytoplasm] + Glycyl-L-glutamine [cytoplasm] + H+ [cytoplasm] + phosphate [cytoplasm]. Glycyl-L-glutamine transport via ABC system, encoded by 665951.3.peg.1847 or (665951.3.peg.466 and 665951.3.peg.467 and 665951.3.peg.468).
- ATP [cytoplasm] + Glycyl-L-glutamate [extracellular] + H2O [cytoplasm] => ADP [cytoplasm] + Glycyl-L-glutamate [cytoplasm] + H+ [cytoplasm] + phosphate [cytoplasm]. Glycyl-L-glutamate transport via ABC system, encoded by 665951.3.peg.1847 or (665951.3.peg.466 and 665951.3.peg.467 and 665951.3.peg.468).
- Glycylleucine [extracellular] + H+ [extracellular] => Glycylleucine [cytoplasm] + H+ [cytoplasm]. Transport of Glycylleucine by the Apical Pept1 Amino Acid Transporters, encoded by 665951.3.peg.1847 or (665951.3.peg.466 and 665951.3.peg.467 and 665951.3.peg.468).
- ATP [cytoplasm] + Glycyl-L-methionine [extracellular] + H2O [cytoplasm] => ADP [cytoplasm] + Glycyl-L-methionine [cytoplasm] + H+ [cytoplasm] + phosphate [cytoplasm]. Glycyl-L-methionine transport via ABC system, encoded by 665951.3.peg.1847 or (665951.3.peg.466 and 665951.3.peg.467 and 665951.3.peg.468).
- ATP [cytoplasm] + Glycylphenylalanine [extracellular] + H2O [cytoplasm] => ADP [cytoplasm] + Glycylphenylalanine [cytoplasm] + H+ [cytoplasm] + phosphate [cytoplasm]. Glycyl-L-phenylalanine transport via ABC system, encoded by 665951.3.peg.1847 or (665951.3.peg.466 and 665951.3.peg.467 and 665951.3.peg.468).
- ATP [cytoplasm] + Glycylproline [extracellular] + H2O [cytoplasm] => ADP [cytoplasm] + Glycylproline [cytoplasm] + H+ [cytoplasm] + phosphate [cytoplasm]. Glycyl-L-proline transport via ABC system, encoded by 665951.3.peg.1847 or (665951.3.peg.466 and 665951.3.peg.467 and 665951.3.peg.468).
- ATP [cytoplasm] + Glycyl-L-tyrosine [extracellular] + H2O [cytoplasm] => ADP [cytoplasm] + Glycyl-L-tyrosine [cytoplasm] + H+ [cytoplasm] + phosphate [cytoplasm]. Glycyl-L-tyrosine transport via ABC system, encoded by 665951.3.peg.1847 or (665951.3.peg.466 and 665951.3.peg.467 and 665951.3.peg.468).
- H2O [extracellular] <=> H2O [cytoplasm]. H2O Transport via Diffusion, no gene assigned.
- ATP [cytoplasm] + H2O [cytoplasm] + Hg2+ [cytoplasm] => ADP [cytoplasm] + H+ [cytoplasm] + Hg2+ [extracellular] + phosphate [cytoplasm]. Mercury (Hg+2) ABC transporter, encoded by 665951.3.peg.2088 or 665951.3.peg.2481 or 665951.3.peg.439.
- ATP [cytoplasm] + H2O [cytoplasm] + L-isoleucine [extracellular] => ADP [cytoplasm] + H+ [cytoplasm] + L-isoleucine [cytoplasm] + phosphate [cytoplasm]. L-isoleucine transport via ABC system, encoded by 665951.3.1885_23.peg or 665951.3.1886_26.peg or 665951.3.1887_25.peg or 665951.3.1888_24.peg or 665951.3.2295_22.peg.
- H+ [extracellular] + L-isoleucine [extracellular] <=> H+ [cytoplasm] + L-isoleucine [cytoplasm]. L-isoleucine reversible transport via proton symport, encoded by 665951.3.peg.609.
- L-isoleucine [extracellular] + Sodium [extracellular] => L-isoleucine [cytoplasm] + Sodium [cytoplasm]. Transport of L-Isoleucine  via Sodium Symport, encoded by 665951.3.609_27.peg.
- H+ [extracellular] + Lactulose [extracellular] <=> H+ [cytoplasm] + Lactulose [cytoplasm]. Lactulose transport via proton symport, no gene assigned.
- ATP [cytoplasm] + H2O [cytoplasm] + L-leucine [extracellular] => ADP [cytoplasm] + H+ [cytoplasm] + L-leucine [cytoplasm] + phosphate [cytoplasm]. L-leucine transport via ABC system, encoded by 665951.3.1885_23.peg or 665951.3.1886_26.peg or 665951.3.1887_25.peg or 665951.3.1888_24.peg or 665951.3.2295_22.peg.
- H+ [extracellular] + L-leucine [extracellular] <=> H+ [cytoplasm] + L-leucine [cytoplasm]. L-leucine reversible transport via proton symport, encoded by 665951.3.peg.609.
- L-leucine [extracellular] + Sodium [extracellular] => L-leucine [cytoplasm] + Sodium [cytoplasm]. Transport of L-Leucine via Sodium Symport, encoded by 665951.3.609_27.peg.
- ATP [cytoplasm] + H2O [cytoplasm] + L-lysine [extracellular] => ADP [cytoplasm] + H+ [cytoplasm] + L-lysine [cytoplasm] + phosphate [cytoplasm]. L-lysine transport via ABC system (EC 3.6.3.21), encoded by 665951.3.2198_26.peg.
- ATP [cytoplasm] + H2O [cytoplasm] + Maltohexaose [extracellular] => ADP [cytoplasm] + H+ [cytoplasm] + Maltohexaose [cytoplasm] + phosphate [cytoplasm]. maltohexaose transport via ABC system, encoded by 665951.3.peg.2034 or 665951.3.peg.2605.
- ATP [cytoplasm] + H2O [cytoplasm] + maltotriose [extracellular] => ADP [cytoplasm] + H+ [cytoplasm] + maltotriose [cytoplasm] + phosphate [cytoplasm]. Maltotriose transport via ABC system (EC 3.6.3), encoded by 665951.3.peg.2034 and 665951.3.peg.2605.
- ATP [cytoplasm] + H2O [cytoplasm] + Maltose [extracellular] => ADP [cytoplasm] + H+ [cytoplasm] + Maltose [cytoplasm] + phosphate [cytoplasm]. maltose transport via ABC system (EC 3.6.3.19), encoded by 665951.3.peg.2034 or 665951.3.peg.2245 or 665951.3.peg.2605 or 665951.3.peg.2605.
- D-Mannose [extracellular] + Phosphoenolpyruvate [cytoplasm] => D-Mannose 6-phosphate [cytoplasm] + Pyruvate [cytoplasm]. D-mannose transport via PEP:Pyr PTS, encoded by (665951.3.peg.1346 and 665951.3.peg.1992 and 665951.3.peg.1993 and 665951.3.peg.1994) or (665951.3.peg.1346 and 665951.3.peg.1992 and 665951.3.peg.1993 and 665951.3.peg.1994 and 665951.3.peg.1995 and 665951.3.peg.519 and 665951.3.peg.520 and 665951.3.peg.622 and 665951.3.peg.696 and 665951.3.peg.697) or (665951.3.peg.1346 and 665951.3.peg.1992 and 665951.3.peg.1993 and 665951.3.peg.1994 and 665951.3.peg.696) or (665951.3.peg.1992 and 665951.3.peg.1993 and 665951.3.peg.1994 and 665951.3.peg.696 and 665951.3.peg.697).
- ATP [cytoplasm] + H2O [cytoplasm] + L-methionyl-L-alanine [extracellular] => ADP [cytoplasm] + H+ [cytoplasm] + L-methionyl-L-alanine [cytoplasm] + phosphate [cytoplasm]. L-methionyl-L-alanine transport via ABC system, encoded by 665951.3.peg.1847 or (665951.3.peg.466 and 665951.3.peg.467 and 665951.3.peg.468).
- ATP [cytoplasm] + H2O [cytoplasm] + L-methionine [extracellular] => ADP [cytoplasm] + H+ [cytoplasm] + L-methionine [cytoplasm] + phosphate [cytoplasm]. L-methionine transport via ABC system, encoded by 665951.3.482_23.peg.
- H+ [extracellular] + L-methionine [extracellular] <=> H+ [cytoplasm] + L-methionine [cytoplasm]. L-methionine reversible transport via proton symport, encoded by 665951.3.2671.peg.
- ATP [cytoplasm] + H2O [cytoplasm] + Mn2+ [extracellular] => ADP [cytoplasm] + H+ [cytoplasm] + Mn2+ [cytoplasm] + phosphate [cytoplasm]. manganese transport via ABC system (EC 3.6.3.35), no gene assigned.
- H+ [cytoplasm] + Nicotinate [cytoplasm] <=> H+ [extracellular] + Nicotinate [extracellular]. Nicotinic acid transport by proton symport reversible, no gene assigned.
- H+ [extracellular] + Sodium [cytoplasm] <=> H+ [cytoplasm] + Sodium [extracellular]. Sodium Proton Antiporter (H:Na Is 1:1), encoded by 665951.3.peg.2198 or 665951.3.peg.2198.
- Ammonium [extracellular] <=> Ammonium [cytoplasm]. Transport of Ammonium ion (EC 3.2.1.18), no gene assigned.
- O2 [extracellular] <=> O2 [cytoplasm]. O2 Transport (Diffusion), no gene assigned.
- ATP [cytoplasm] + H2O [cytoplasm] + Lead [cytoplasm] => ADP [cytoplasm] + H+ [cytoplasm] + Lead [extracellular] + phosphate [cytoplasm]. Lead (Pb+2) ABC transporter, encoded by 665951.3.peg.2088 or 665951.3.peg.2481 or 665951.3.peg.439.
- H+ [extracellular] + L-phenylalanine [extracellular] <=> H+ [cytoplasm] + L-phenylalanine [cytoplasm]. L-phenylalanine reversible transport via proton symport, no gene assigned.
- ATP [cytoplasm] + H2O [cytoplasm] + phosphate [extracellular] => ADP [cytoplasm] + H+ [cytoplasm] + 2 phosphate [cytoplasm]. phosphate transport via ABC system (EC 3.6.3.27), encoded by (665951.3.peg.1603 and 665951.3.peg.1604 and 665951.3.peg.1605 and 665951.3.peg.1606 and 665951.3.peg.1607) or 665951.3.peg.1694.
- 3 Sodium [extracellular] + phosphate [extracellular] => 3 Sodium [cytoplasm] + phosphate [cytoplasm]. PIt7ir, encoded by 665951.3.peg.1836 or 665951.3.peg.1871.
- ATP [cytoplasm] + H2O [cytoplasm] + (R)-Pantothenate [extracellular] => ADP [cytoplasm] + H+ [cytoplasm] + phosphate [cytoplasm] + (R)-Pantothenate [cytoplasm]. Pantothenate transport via ECF transporter, encoded by 665951.3.1186.peg.
- Sodium [extracellular] + (R)-Pantothenate [extracellular] => Sodium [cytoplasm] + (R)-Pantothenate [cytoplasm]. Pantothenate sodium symporter, encoded by 665951.3.2510.peg.
- ATP [cytoplasm] + H2O [cytoplasm] + L-proline [extracellular] => ADP [cytoplasm] + H+ [cytoplasm] + phosphate [cytoplasm] + L-proline [cytoplasm]. L-proline transport via ABC system, encoded by 665951.3.peg.844.
- Sodium [extracellular] + L-proline [extracellular] <=> Sodium [cytoplasm] + L-proline [cytoplasm]. proline transporter, encoded by 665951.3.peg.2510 or 665951.3.peg.585.
- ATP [cytoplasm] + H2O [cytoplasm] + Putrescine [extracellular] => ADP [cytoplasm] + H+ [cytoplasm] + phosphate [cytoplasm] + Putrescine [cytoplasm]. Putrescine-ABC transport (EC 3.6.3.31), encoded by 665951.3.peg.324 and 665951.3.peg.325 and 665951.3.peg.326.
- ATP [cytoplasm] + H2O [cytoplasm] + Pyridoxine [extracellular] => ADP [cytoplasm] + H+ [cytoplasm] + phosphate [cytoplasm] + Pyridoxine [cytoplasm]. Pyridoxine transport via ECF transporter, encoded by 665951.3.2177_17.peg.
- Pyridoxal [extracellular] <=> Pyridoxal [cytoplasm]. Transport of Pyridoxal, no gene assigned.
- H+ [extracellular] + Riboflavin [extracellular] <=> H+ [cytoplasm] + Riboflavin [cytoplasm]. riboflavin transport in via proton symport reversible, encoded by 665951.3.peg.2301.
- ATP [cytoplasm] + H2O [cytoplasm] + Riboflavin [extracellular] => ADP [cytoplasm] + H+ [cytoplasm] + phosphate [cytoplasm] + Riboflavin [cytoplasm]. Riboflavin Transport (ATP Dependent), encoded by 665951.3.2301.peg.
- Phosphoenolpyruvate [cytoplasm] + Salicin [extracellular] => Pyruvate [cytoplasm] + Salicin 6-phosphate [cytoplasm]. salicin transport via PEP:Pyr PTS, encoded by (665951.3.peg.1066 and 665951.3.peg.1346) or (665951.3.peg.1066 and 665951.3.peg.1346 and 665951.3.peg.2397 and 665951.3.peg.696 and 665951.3.peg.697) or (665951.3.peg.1066 and 665951.3.peg.696 and 665951.3.peg.697) or (665951.3.peg.1346 and 665951.3.peg.2397) or (665951.3.peg.1346 and 665951.3.peg.2397 and 665951.3.peg.696) or (665951.3.peg.2397 and 665951.3.peg.696 and 665951.3.peg.697).
- H+ [extracellular] + L-serine [extracellular] <=> H+ [cytoplasm] + L-serine [cytoplasm]. L-serine reversible transport via proton symport, no gene assigned.
- H+ [extracellular] + sulfate [extracellular] <=> H+ [cytoplasm] + sulfate [cytoplasm]. sulfate transport in via proton symport, no gene assigned.
- ATP [cytoplasm] + H2O [cytoplasm] + Spermidine [extracellular] => ADP [cytoplasm] + H+ [cytoplasm] + phosphate [cytoplasm] + Spermidine [cytoplasm]. spermidine transport via ABC system (EC 3.6.3.31), encoded by 665951.3.peg.324 and 665951.3.peg.325 and 665951.3.peg.326.
- ATP [cytoplasm] + H2O [cytoplasm] + Thiamin [extracellular] => ADP [cytoplasm] + H+ [cytoplasm] + phosphate [cytoplasm] + Thiamin [cytoplasm]. thiamine transport via ABC system, encoded by 665951.3.2664_24.peg or 665951.3.2665_25.peg.
- Phosphoenolpyruvate [cytoplasm] + Trehalose [extracellular] => Pyruvate [cytoplasm] + alpha,alpha-Trehalose 6-phosphate [cytoplasm]. trehalose transport via PEP:Pyr PTS (EC 2.7.1.69), encoded by (665951.3.peg.1346 and 665951.3.peg.2465) or (665951.3.peg.1346 and 665951.3.peg.2465 and 665951.3.peg.696 and 665951.3.peg.697) or (665951.3.peg.2465 and 665951.3.peg.696 and 665951.3.peg.697).
- H+ [extracellular] + uracil [extracellular] => H+ [cytoplasm] + uracil [cytoplasm]. uracil transport in via proton symport, encoded by 665951.3.peg.935.
- ATP [cytoplasm] + H2O [cytoplasm] + L-valine [extracellular] => ADP [cytoplasm] + H+ [cytoplasm] + phosphate [cytoplasm] + L-valine [cytoplasm]. L-valine transport via ABC system, encoded by 665951.3.1885_23.peg or 665951.3.1886_26.peg or 665951.3.1887_25.peg or 665951.3.1888_24.peg or 665951.3.2295_22.peg.
- H+ [extracellular] + L-valine [extracellular] <=> H+ [cytoplasm] + L-valine [cytoplasm]. L-valine reversible transport via proton symport, encoded by 665951.3.peg.609.
- Sodium [extracellular] + L-valine [extracellular] => Sodium [cytoplasm] + L-valine [cytoplasm]. L-Valine Transport in via Sodium Symport, encoded by 665951.3.609_27.peg.
- H+ [extracellular] + Xanthine [extracellular] => H+ [cytoplasm] + Xanthine [cytoplasm]. xanthine transport in via proton symport, encoded by 665951.3.2716.peg.
- ATP [cytoplasm] + H2O [cytoplasm] + Zinc [extracellular] => ADP [cytoplasm] + H+ [cytoplasm] + phosphate [cytoplasm] + Zinc [cytoplasm]. zinc transport via ABC system (EC 3.6.3.5), encoded by 665951.3.peg.2287 and 665951.3.peg.2288 and 665951.3.peg.2289.
- L-glutamate [extracellular] + Sodium [extracellular] => L-glutamate [cytoplasm] + Sodium [cytoplasm]. Major Facilitator (Mfs) Tcdb:2.A.18.6.3, encoded by 665951.3.peg.1464.
- Chloride [extracellular] <=> Chloride [cytoplasm]. Major Facilitator(MFS) TCDB:2.A.1.14.6, encoded by 665951.3.peg.2346.
- ATP [cytoplasm] + Cu2+ [extracellular] + H2O [cytoplasm] => ADP [cytoplasm] + Cu2+ [cytoplasm] + H+ [cytoplasm] + phosphate [cytoplasm]. Copper transport via ABC system (EC 3.6.3.4), encoded by 665951.3.peg.2088 or 665951.3.peg.2481 or 665951.3.peg.439.
- ATP [cytoplasm] + Cu2+ [cytoplasm] + H2O [cytoplasm] => ADP [cytoplasm] + Cu2+ [extracellular] + H+ [cytoplasm] + phosphate [cytoplasm]. Copper export via ATPase (EC 3.6.3, 3.6.3.4), encoded by 665951.3.peg.2088 or 665951.3.peg.2481 or 665951.3.peg.439.
- ATP [cytoplasm] + H2O [cytoplasm] + potassium [extracellular] => ADP [cytoplasm] + H+ [extracellular] + potassium [cytoplasm] + phosphate [cytoplasm]. H+/K+ Gastric/Non-Gastric P-ATPase And ABC ATPase (EC 3.6.3.10, 3.6.3.12), encoded by 665951.3.peg.1678 and 665951.3.peg.1679 and 665951.3.peg.1680 and 665951.3.peg.1681.
- potassium [extracellular] <=> potassium [cytoplasm]. potassium transport via uniport reversible (facilitated diffusion), no gene assigned.
- H+ [extracellular] + potassium [cytoplasm] => H+ [cytoplasm] + potassium [extracellular]. potassium proton antiporter irreversible, encoded by (665951.3.peg.1683 and 665951.3.peg.1684) or (665951.3.peg.2319 and 665951.3.peg.2320) or (665951.3.peg.835 and 665951.3.peg.836 and 665951.3.peg.837).
- ATP [cytoplasm] + H2O [cytoplasm] + magnesium [extracellular] => ADP [cytoplasm] + H+ [cytoplasm] + magnesium [cytoplasm] + phosphate [cytoplasm]. magnesium transport via ABC system (EC 3.6.3.2), no gene assigned.
- magnesium [cytoplasm] <=> magnesium [extracellular]. magnesium transport in/out via permease (no H+), encoded by 665951.3.peg.2710 or 665951.3.peg.308.
- ATP [cytoplasm] + H2O [cytoplasm] + D-ribose [cytoplasm] => ADP [cytoplasm] + H+ [cytoplasm] + phosphate [cytoplasm] + D-ribose [extracellular]. D-ribose transport out via ABC system, encoded by 665951.3.peg.398.
- ATP [cytoplasm] + H2O [cytoplasm] + D-ribose [extracellular] => ADP [cytoplasm] + H+ [cytoplasm] + phosphate [cytoplasm] + D-ribose [cytoplasm]. D-ribose transport via ABC system (EC 3.6.3.17), encoded by 665951.3.peg.398.

Subsystem: Transport, extracellular